Fatty acid biosynthesis in Porphyromonas sp. HMSC065F10
Subsystem of 1739394.0 (lanl/friendlyNets), a genome-scale metabolic model of Porphyromonas sp. HMSC065F10. It holds 32 reactions and 11 genes.
The model file names no subsystems; reactions are grouped by the subsystem or pathway that their identifiers have in BiGG, VMH, KEGG or MetaCyc, so a group may be only a fragment of its pathway.

- (R)-3-Hydroxyoctanoyl-[acyl-carrier protein] ⇌ (2E)-Octenoyl-[acp] + H2O in the cytosol. (3R)-3-Hydroxybutanoyl-[acyl-carrier-protein] hydro-lyase (EC 2.3.1.85, 2.3.1.86, 4.2.1.58), encoded by WP_070464564.1.
- NADH + H+ + (2E)-Octenoyl-[acp] → Octanoyl-ACP + NAD in the cytosol. Octanoyl-[acyl-carrier protein]:malonyl-CoA C-acyltransferase(decarboxylating, oxoacyl- and enoyl-reducing) (EC 1.3.1.9, 2.3.1.86), encoded by WP_070464893.1.
- Octanoyl-ACP + Malonyl-acyl-carrierprotein- → CO2 + 3-oxodecanoyl-acp + ACP in the cytosol. Octanoyl-[acyl-carrier protein]:malonyl-[acyl-carrier-protein] C-acyltransferase (decarboxylating) (EC 2.3.1.179, 2.3.1.180, 2.3.1.41), encoded by WP_070466944.1.
- (R)-3-Hydroxydecanoyl-[acyl-carrier protein] + NADP ⇌ 3-oxodecanoyl-acp + NADPH + H+ in the cytosol. (3R)-3-Hydroxydecanoyl-[acyl-carrier-protein]:NADP+ oxidoreductase (EC 1.1.1.100, 2.3.1.85, 2.3.1.86), encoded by WP_246825244.1.
- hexadecanoyl-acp + CoA + H+ ⇌ Palmitoyl-CoA + ACP in the cytosol. [Acyl-carrier-protein] acetyltransferase, encoded by WP_070466466.1.
- Malonyl-CoA + H+ + ACP ⇌ CoA + Malonyl-acyl-carrierprotein- in the cytosol. Malonyl-CoA:[acyl-carrier-protein] S-malonyltransferase (EC 2.3.1.39, 2.3.1.85, 2.3.1.86), encoded by WP_070466466.1 or WP_070466942.1.
- Butyryl-ACP + Malonyl-acyl-carrierprotein- → 3-Oxohexanoyl-[acp] + CO2 + ACP in the cytosol. butyryl-[acyl-carrier protein]:malonyl-[acyl-carrier-protein] C-acyltransferase (decarboxylating) (EC 2.3.1.179, 2.3.1.180, 2.3.1.41), encoded by WP_070466944.1.
- D-3-Hydroxyhexanoyl-[acp] + NADP ⇌ NADPH + 3-Oxohexanoyl-[acp] in the cytosol. (3R)-3-Hydroxyhexanoyl-[acyl-carrier-protein]:NADP+ oxidoreductase (EC 1.1.1.100, 2.3.1.85, 2.3.1.86), encoded by WP_246825244.1.
- Acetyl-CoA + ACP ⇌ CoA + Acetyl-ACP in the cytosol. acetyl-CoA:[acyl-carrier-protein] S-acetyltransferase (EC 2.3.1.179, 2.3.1.180, 2.3.1.38), encoded by WP_070466942.1.
- Acetyl-ACP + Malonyl-acyl-carrierprotein- → CO2 + Acetoacetyl-ACP + ACP in the cytosol. Acyl-[acyl-carrier-protein]:malonyl-[acyl-carrier-protein] C-acyltransferase (decarboxylating) (EC 2.3.1.179, 2.3.1.180, 2.3.1.41), encoded by WP_070466944.1.
- NADP + (R)-3-Hydroxybutanoyl-[acyl-carrier protein] ⇌ NADPH + Acetoacetyl-ACP in the cytosol. (3R)-3-Hydroxybutanoyl-[acyl-carrier protein]:NADP+ oxidoreductase (EC 1.1.1.100, 2.3.1.85, 2.3.1.86), encoded by WP_246825244.1.
- Hexanoyl-ACP + H+ + Malonyl-acyl-carrierprotein- → 3-oxooctanoyl-acp + CO2 + ACP in the cytosol. hexanoyl-[acyl-carrier protein]:malonyl-[acyl-carrier-protein] C-acyltransferase (decarboxylating) (EC 2.3.1.179, 2.3.1.180, 2.3.1.41), encoded by WP_070466944.1.
- NADP + (R)-3-Hydroxyoctanoyl-[acyl-carrier protein] ⇌ NADPH + H+ + 3-oxooctanoyl-acp in the cytosol. (3R)-3-Hydroxyoctanoyl-[acyl-carrier-protein]:NADP+ oxidoreductase (EC 1.1.1.100, 2.3.1.85, 2.3.1.86), encoded by WP_246825244.1.
- Acetyl-CoA + Malonyl-acyl-carrierprotein- → Acetoacetyl-ACP + CoA + CO2 in the cytosol. FabH (EC 2.3.1.180), encoded by WP_070464487.1.
- Decanoyl-ACP + Malonyl-acyl-carrierprotein- → 3-oxododecanoyl-acp + CO2 + ACP in the cytosol. Decanoyl-[acyl-carrier protein]:malonyl-[acyl-carrier-protein] C-acyltransferase (decarboxylating) (EC 2.3.1.179, 2.3.1.180, 2.3.1.41), encoded by WP_070466944.1.
- D-3-Hydroxydodecanoyl-[acp] + NADP ⇌ NADPH + 3-oxododecanoyl-acp in the cytosol. (3R)-3-Hydroxydodecanoyl-[acyl-carrier-protein]:NADP+ oxidoreductase (EC 1.1.1.100, 2.3.1.85, 2.3.1.86), encoded by WP_246825244.1.
- Dodecanoyl-ACP + Malonyl-acyl-carrierprotein- → 3-oxotetradecanoyl-acp + CO2 + ACP in the cytosol. dodecanoyl-[acyl-carrier-protein]:malonyl-[acyl-carrier-protein] C-acyltransferase (decarboxylating) (EC 2.3.1.179, 2.3.1.180, 2.3.1.41), encoded by WP_070466944.1.
- NADP + HMA ⇌ NADPH + 3-oxotetradecanoyl-acp in the cytosol. (3R)-3-Hydroxytetradecanoyl-[acyl-carrier-protein]:NADP+ oxidoreductase (EC 1.1.1.100, 2.3.1.85, 2.3.1.86), encoded by WP_246825244.1.
- Myristoyl-ACP + Malonyl-acyl-carrierprotein- → CO2 + 3-oxohexadecanoyl-acp + ACP in the cytosol. Tetradecanoyl-[acyl-carrier protein]:malonyl-[acyl-carrier-protein] C-acyltransferase (decarboxylating) (EC 2.3.1.179, 2.3.1.180, 2.3.1.41), encoded by WP_070466944.1.
- R-3-hydroxypalmitoyl-acyl-carrierprotein- + NADP ⇌ 3-oxohexadecanoyl-acp + NADPH in the cytosol. (3R)-3-Hydroxypalmitoyl-[acyl-carrier-protein]:NADP+ oxidoreductase (EC 1.1.1.100, 2.3.1.85, 2.3.1.86), encoded by WP_246825244.1.
- (R)-3-Hydroxybutanoyl-[acyl-carrier protein] ⇌ But-2-enoyl-[acyl-carrier protein] + H2O in the cytosol. (3R)-3-Hydroxybutanoyl-[acyl-carrier-protein] hydro-lyase (EC 4.2.1.58), encoded by WP_070464564.1.
- NADH + 2 H+ + But-2-enoyl-[acyl-carrier protein] → NAD + Butyryl-ACP in the cytosol. Butyryl-[acyl-carrier protein]:malonyl-CoA C-acyltransferase(decarboxylating, oxoacyl- and enoyl-reducing) (EC 1.3.1.9, 2.3.1.86), encoded by WP_070464893.1.
- (2E)-Decenoyl-[acp] + NADH + 2 H+ → NAD + Decanoyl-ACP in the cytosol. Decanoyl-[acyl-carrier protein]:malonyl-CoA C-acyltransferase(decarboxylating, oxoacyl- and enoyl-reducing) (EC 1.3.1.9, 2.3.1.86), encoded by WP_070464893.1.
- D-3-Hydroxyhexanoyl-[acp] ⇌ (2E)-Hexenoyl-[acp] + H2O in the cytosol. (3R)-3-Hydroxybutanoyl-[acyl-carrier-protein] hydro-lyase (EC 2.3.1.85, 2.3.1.86, 4.2.1.58), encoded by WP_070464564.1.
- NADH + H+ + (2E)-Hexenoyl-[acp] → NAD + Hexanoyl-ACP in the cytosol. Hexanoyl-[acyl-carrier protein]:malonyl-CoA C-acyltransferase(decarboxylating, oxoacyl- and enoyl-reducing) (EC 1.3.1.9, 2.3.1.86), encoded by WP_070464893.1.
- Palmitate + ATP + CoA → PPi + AMP + H+ + Palmitoyl-CoA in the cytosol. Palmitate:CoA ligase (AMP-forming) (EC 6.2.1.3), encoded by WP_070467021.1 or WP_070466658.1 or WP_070466647.1.
- D-3-Hydroxydodecanoyl-[acp] ⇌ H2O + (2E)-Dodecenoyl-[acp] in the cytosol. (3R)-3-Hydroxybutanoyl-[acyl-carrier-protein] hydro-lyase (EC 2.3.1.85, 2.3.1.86, 4.2.1.58), encoded by WP_070464564.1.
- (2E)-Dodecenoyl-[acp] + NADH + 2 H+ → Dodecanoyl-ACP + NAD in the cytosol. Dodecanoyl-[acyl-carrier protein]:malonyl-CoA C-acyltransferase(decarboxylating, oxoacyl- and enoyl-reducing) (EC 1.3.1.9, 2.3.1.86), encoded by WP_070464893.1.
- ATP + Acetyl-CoA + H2CO3 → ADP + Phosphate + H+ + Malonyl-CoA in the cytosol. Acetyl-CoA:carbon-dioxide ligase (ADP-forming) (EC 6.4.1.2), encoded by WP_070464899.1.
- (2E)-Tetradecenoyl-[acp] + NADH + 2 H+ → NAD + Myristoyl-ACP in the cytosol. Tetradecanoyl-[acyl-carrier protein]:malonyl-CoA C-acyltransferase(decarboxylating, oxoacyl- and enoyl-reducing) (EC 1.3.1.9, 2.3.1.86), encoded by WP_070464893.1.
- R-3-hydroxypalmitoyl-acyl-carrierprotein- ⇌ H2O + (2E)-Hexadecenoyl-[acp] in the cytosol. (3R)-3-Hydroxypalmitoyl-[acyl-carrier-protein] hydro-lyase (EC 2.3.1.85, 2.3.1.86, 4.2.1.61), encoded by WP_070464564.1.
- (2E)-Hexadecenoyl-[acp] + NADH + H+ → NAD + hexadecanoyl-acp in the cytosol. Hexadecanoyl-[acyl-carrier protein]:malonyl-CoA C-acyltransferase(decarboxylating, oxoacyl- and enoyl-reducing) (EC 1.3.1.9, 2.3.1.86), encoded by WP_070464893.1.